Pathway: Selenocompound metabolism - Mesorhizobium sp. NBSH29
KEGG pathway mesn00450
Organism: Mesorhizobium sp. NBSH29
The steps and any description are KEGG's general ones. This genome's genes are matched to them by orthology.
Only part of this genome's gene assignments is listed here.
Class: Metabolism > Metabolism of other amino acids

Reactions:
Selenate => Adenylyl selenate. ATP + Selenate <=> Diphosphate + Adenylyl selenate (R04929, EC 2.7.7.4). Catalysed by sulfate adenylyltransferase subunit 2: cysD (GA830_10145).
